One subsystem of 1009464.3 (emmamglass/bacterialvaginosis_interactions), a genome-scale metabolic model of Gardnerella vaginalis HMP9231: 4 reactions and 10 genes.
The model file names no subsystems; reactions are grouped by the subsystem or pathway that their identifiers have in BiGG, VMH, KEGG or MetaCyc, so a group may be only a fragment of its pathway.
Identifiers like abq:ABAZ39_06030 are KEGG genes, often of other species, which seem to stand in for this genome's matching genes.

- Selenate + ATP <-> PPi + Adenylylselenate in the cytosol. ATP:selenate adenylyltransferase (EC 2.7.7.4), encoded by abq:ABAZ39_06030 or pcay:FRD00_13355 or azt:TSH58p_03810 or rpe:RPE_1761.
- Selenite + 3 NADPH + 4 H+ <-> Selenide + 3 H2O + 3 NADP in the cytosol. Hydrogen selenide:NADP+ oxidoreductase (EC 1.8.1.-, 1.8.1.9), encoded by cmr:Cycma_1744 or gvg:HMPREF0421_20118 or tac:Ta0984 or tsm:ASU32_13775.
- Methylselenic acid + 2 NADPH + 3 H+ <-> Methaneselenol + 2 H2O + 2 NADP in the cytosol. methaneselenol:NADP+ oxidoreductase (EC 1.8.1.9), encoded by cmr:Cycma_1744 or gvg:HMPREF0421_20118 or tac:Ta0984 or tsm:ASU32_13775.
- 5-Methyltetrahydropteroyltri-L-glutamate + Selenohomocysteine <-> Tetrahydropteroyltri-L-glutamate + Selenomethionine in the cytosol. 5-methyltetrahydropteroyltri-L-glutamate:L-selenohomocysteine Se-methyltransferase (EC 2.1.1.13, 2.1.1.14), encoded by gvh:HMPREF9231_0819 or daa:AKL17_2636.

Subsystem: Selenocompound metabolism